One subsystem of BPE_RA7 (Devlin-Moyer/macaw), a genome-scale metabolic model of an organism or community that the file does not name: 3 reactions and 4 genes.

reaction | equation | compartment | EC | gene rule | PMID
2-oxo-3-(5-oxofuran-2-ylidene)propanoate lactonase | 2-oxo-3-(5-oxofuran-2-ylidene)propanoate + H2O → 3-maleylpyruvate + H+ | system | 3.1.1.91 | BP1256 or BP2713 | -
maleylpyruvate cis-trans isomerase;maleylpyruvate isomerase | 3-maleylpyruvate → 3-fumarylpyruvate | system | 5.2.1.4 | BP1238 | -
3-fumarylpyruvate hydrolase | 3-fumarylpyruvate + H2O → fumarate + H+ + pyruvate | system | 3.7.1.20 | BP2532 | 2256782

Genes: BP2532, BP1238, BP1256, BP2713

Subsystem: 5-nitroanthranilate degradation